bin_006 (David-Lee86/min-com-choc): autoinducer AI-2 biosynthesis I
Organism: an organism or community that the file does not name
5 reactions and 2 genes.

1. RXN-7605
   S-adenosyl-L-methionine + a demethylated methyl donor => S-adenosyl-L-homocysteine + a methylated methyl donor + H+  (cytosol)

2. S-Adenosyl-L-homocysteine homocysteinylribohydrolase
   S-adenosyl-L-homocysteine + H2O => S-ribosyl-L-homocysteine + adenine  (cytosol)
   Genes: bin_006_contig64_381302_382048_-

3. S-(5-deoxy-D-ribos-5-yl)-L-homocysteine homocysteine-lyase
   S-ribosyl-L-homocysteine => L-homocysteine + autoinducer 2  (cytosol)
   Genes: bin_006_contig44_160956_161471_+

4. RXN-10015
   autoinducer 2 => (2R,4S)-2-methyl-2,4-dihydroxydihydrofuran-3-one  (cytosol)

5. RXN-10017
   (2R,4S)-2-methyl-2,4-dihydroxydihydrofuran-3-one + H2O => (2R,4S)-2-methyl-2,3,3,4-tetrahydroxytetrahydrofuran  (cytosol)

Genes: bin_006_contig44_160956_161471_+, bin_006_contig64_381302_382048_-